Transport reactions in Homo sapiens (part 14 of 21)
Subsystem of blankName (saracardoso/Metabolic_Models), a genome-scale metabolic model of Homo sapiens. It holds 4034 reactions and 586 genes.

reaction | equation | compartment | EC | gene rule | PMID
MAR07569 | hyaluronan biosynthesis, precursor 1 [extracellular] + UDP-glucuronate [cytosol] + UDP-N-acetylglucosamine [cytosol] -> 2 H+ [cytosol] + hyaluronate [extracellular] + 2 UDP [cytosol] | several | 2.4.1.212 | HAS3 or HAS1 or HAS2 | - Closed in the default model.
MAR07570 | hyaluronate [extracellular] -> hyaluronate [lysosome] | several | - | - | -
MAR04123 | UDP-glucuronate [cytosol] -> UDP-glucuronate [endoplasmic reticulum] | several | - | - | 16611737, 18307097 Closed in the default model.
Transport of IMP | IMP [extracellular] <-> IMP [cytosol] | several | - | - | -
Transport of Glycerophosphoric Acid | sn-glycerol-3-phosphate [extracellular] <-> sn-glycerol-3-phosphate [cytosol] | several | - | - | -
MAR06389 | Pi [mitochondria] + sn-glycerol-3-phosphate [cytosol] -> Pi [cytosol] + sn-glycerol-3-phosphate [mitochondria] | several | - | SLC37A1 | 12811562 Closed in the default model.
MAR08891 | sn-glycerol-3-phosphate [cytosol] -> sn-glycerol-3-phosphate [mitochondria] | several | - | - | -
MAR05414 | sn-glycerol-3-phosphate [cytosol] <-> sn-glycerol-3-phosphate [peroxisome] | several | - | - | 17045662
Transport of Nicotinate D-Ribonucleotide | nicotinate ribonucleotide [extracellular] -> nicotinate ribonucleotide [cytosol] | several | - | - | - Closed in the default model.
MAR04275 | nicotinate ribonucleotide [cytosol] -> nicotinate ribonucleotide [nucleus] | several | - | - | - Closed in the default model.
Transport of Orotidylic Acid | orotidine-5-phosphate [extracellular] -> orotidine-5-phosphate [cytosol] | several | - | - | - Closed in the default model.
Heme Transport by ABCg2 | ATP [cytosol] + H2O [cytosol] + heme [cytosol] -> ADP [cytosol] + H+ [cytosol] + heme [extracellular] + Pi [cytosol] | several | - | ABCG2 | - Closed in the default model.
Transport of L-Arginosuccinic Acid | argininosuccinate [cytosol] -> argininosuccinate [extracellular] | several | - | - | -
Transport of Azelaic Acid (C08261, Azelate), Extracellular | azelaic acid [cytosol] <-> azelaic acid [extracellular] | several | - | - | -
Secretion of 3-Methyl-Thio-Propionate | 3-Methyl-Thio-Propionate [cytosol] -> 3-Methyl-Thio-Propionate [extracellular] | several | 3.1.1.3 | - | 3899101, 3085650, 1770796, 3689352 Closed in the default model.
Formation of Glycerol-3-Phosphate | Glycerol 2-Phosphate -> sn-glycerol-3-phosphate | cytosol | 3.1.1.4 | - | 182119, 3829393 Closed in the default model.
Transport of Phenyl Lactate | H+ [cytosol] + Phenyllactate [cytosol] -> H+ [extracellular] + Phenyllactate [extracellular] | several | 3.1.1.4 | - | - Closed in the default model.
Transport of 21-Hydroxypregnenolone, Active Transport | 21-hydroxypregnenolone [cytosol] + ATP [cytosol] + H2O [cytosol] -> ADP [cytosol] + H+ [cytosol] + Pi [cytosol] + 21-hydroxypregnenolone [extracellular] | several | 3.1.1.4 | - | - Closed in the default model.
Transport of 21-Hydroxypregnenolone, Diffusion | 21-hydroxypregnenolone [cytosol] <-> 21-hydroxypregnenolone [extracellular] | several | 3.1.1.4 | - | -
Transport of 3- (4-Hydroxyphenyl)Lactate | 4-hydroxyphenyllactate [cytosol] + H+ [cytosol] <-> H+ [extracellular] + 4-hydroxyphenyllactate [extracellular] | several | 3.1.1.4 | - | -
Transport of 3- (3-Hydroxy-Phenyl)Propionate Hydroxy Derivative Glucuronide into Urine | 3-(3-Hydroxy-Phenyl)Propionate Hydroxy Derivative Glucuronide [cytosol] <-> 3-(3-Hydroxy-Phenyl)Propionate Hydroxy Derivative Glucuronide [extracellular] | several | 3.1.1.4 | - | 11375750
Transpot of 3-Hydroxypropionate | hydracrylate [cytosol] <-> hydracrylate [extracellular] | several | 3.1.1.4 | - | -
Transport of 3-Methoxytyramine, Diffusion | 3-methoxytyramine [cytosol] -> 3-methoxytyramine [extracellular] | several | 3.1.1.4 | - | - Closed in the default model.
Transport of 3-Ureidoisobutyrate, Diffusion | 3-ureidoisobutyrate [cytosol] <-> 3-ureidoisobutyrate [extracellular] | several | 3.1.1.4 | - | -
Diffusion of 4-Acetamidobutanoate | 4-acetamidobutanoate [extracellular] <-> 4-acetamidobutanoate [cytosol] | several | 3.1.1.4 | - | -
Transport of 4- (Trimethylammonio)Butanoate, Sodium Symport | gamma-butyrobetaine [cytosol] + Na+ [cytosol] -> Na+ [extracellular] + gamma-butyrobetaine [extracellular] | several | 3.1.1.4 | - | - Closed in the default model.
Transport of 4- (Trimethylammonio)Butanoate, Proton Symport | gamma-butyrobetaine [cytosol] + H+ [cytosol] <-> H+ [extracellular] + gamma-butyrobetaine [extracellular] | several | 3.1.1.4 | - | -
Transport of 5, 6-Dihydrouracil, Sodium Symport | 5,6-Dihydrouracil [cytosol] + Na+ [cytosol] <-> Na+ [extracellular] + 5,6-Dihydrouracil [extracellular] | several | 3.1.1.4 | - | -
Transport of 5, 6-Dihydrouracil, Diffusion | 5,6-Dihydrouracil [cytosol] -> 5,6-Dihydrouracil [extracellular] | several | 3.1.1.4 | - | - Closed in the default model.
Transport of 5(S)-HPETE, Active Transport | 5(S)-HPETE [cytosol] + ATP [cytosol] + H2O [cytosol] -> ADP [cytosol] + H+ [cytosol] + Pi [cytosol] + 5(S)-HPETE [extracellular] | several | 3.1.1.4 | - | 9831619, 5555776, 23104810 Closed in the default model.
Transport of 5(S)-HPETE, Diffusion | 5(S)-HPETE [cytosol] -> 5(S)-HPETE [extracellular] | several | 3.1.1.4 | - | - Closed in the default model.
D-Arabitol Transport via Diffusion | D-Arabitol [extracellular] -> D-Arabitol [cytosol] | several | 3.1.1.4 | - | - Closed in the default model.
D-Arabitol Transport in via Proton Symporter | H+ [extracellular] + D-Arabitol [extracellular] <-> H+ [cytosol] + D-Arabitol [cytosol] | several | 3.1.1.4 | - | -
Transport of N-Acetyl-L-Glutamate, Diffusion | N-acetyl-L-glutamate [cytosol] -> N-acetyl-L-glutamate [extracellular] | several | 3.1.1.4 | - | - Closed in the default model.
Intra-Cellular Transport of Acetyl-Glycine | Acetyl-Glycine [mitochondria] <-> Acetyl-Glycine [cytosol] | several | 3.1.1.4 | - | 24816252
Extracellular Transport of Acetyl-Glycine | Acetyl-Glycine [cytosol] <-> Acetyl-Glycine [extracellular] | several | 3.1.1.4 | - | 24816252
Intracellular Transport of Acetyl-Lysine | Acetyl-L-Lysine [mitochondria] -> Acetyl-L-Lysine [cytosol] | several | 3.1.1.4 | - | - Closed in the default model.
Transport of Acetyl-Lysine, Extracellular | Acetyl-L-Lysine [cytosol] -> Acetyl-L-Lysine [extracellular] | several | 3.1.1.4 | - | - Closed in the default model.
Diffusion of N(2)-Acetyl-L-Ornithine | N-acetylornithine [cytosol] <-> N-acetylornithine [extracellular] | several | 3.1.1.4 | - | -
Intra-Cellular Transport of Acetyl-Threonine | Acetyl-Threonine [mitochondria] -> Acetyl-Threonine [cytosol] | several | 3.1.1.4 | - | 24816252 Closed in the default model.
Extracellular Transport of Acetyl-Threonine | Acetyl-Threonine [cytosol] -> Acetyl-Threonine [extracellular] | several | 3.1.1.4 | - | 24816252 Closed in the default model.
Transport of Adipic Acid, Diffusion | Adipic Acid [cytosol] <-> Adipic Acid [extracellular] | several | 3.1.1.4 | - | 20086080, 16829065, 19801636, 10446294
Secretion of 2-Hydroxyadipic Acid | 2-Hydroxyadipic Acid [cytosol] -> 2-Hydroxyadipic Acid [extracellular] | several | 3.1.1.4 | - | - Closed in the default model.
Transport of Allantoin | allantoin [cytosol] <-> allantoin [extracellular] | several | 3.1.1.4 | - | -
Transport of S-Adenosyl-L-Methionine, Paracellular Transport | SAM [cytosol] <-> SAM [extracellular] | several | 3.1.1.4 | - | 15901349
Secretion of 19-Hydroxyandrost-4-Ene-3, 17-Dione | 19-Hydroxyandrost-4-Ene-3,17-Dione [cytosol] -> 19-Hydroxyandrost-4-Ene-3,17-Dione [extracellular] | several | 3.1.2.2 | - | - Closed in the default model.
Transport of Biliverdin | biliverdin [cytosol] + Na+ [cytosol] -> Na+ [extracellular] + biliverdin [extracellular] | several | 3.1.2.2 | - | - Closed in the default model.
(S)-2-Aminobutanoate | (S)-2-aminobutanoate [cytosol] <-> (S)-2-aminobutanoate [extracellular] | several | 3.1.2.2 | - | -
Transport of N-Acetylmethionine, Extracellular | Na+ [cytosol] + N-acetylmethionine [cytosol] -> Na+ [extracellular] + N-acetylmethionine [extracellular] | several | 3.1.4.2 | SLC13A3 | 15337171, 21554324 Closed in the default model.
Transport of N-Acetylmethionine, Intracellular | N-acetylmethionine [cytosol] -> N-acetylmethionine [mitochondria] | several | 3.5.1.17 | - | 15337171, 21554324 Closed in the default model.
Transport of Lithocholate, Intracellular | lithocholate [endoplasmic reticulum] -> lithocholate [cytosol] | several | - | - | - Closed in the default model.
Transport of Lithocholate, Intracellular | lithocholate [peroxisome] -> lithocholate [cytosol] | several | - | - | - Closed in the default model.
Transport of Deoxycholate | 3alpha,12alpha-dihydroxy-5beta-cholanate [cytosol] + ATP [cytosol] + H2O [cytosol] -> ADP [cytosol] + H+ [cytosol] + Pi [cytosol] + 3alpha,12alpha-dihydroxy-5beta-cholanate [extracellular] | several | - | ABCB11 or ABCC3 or ABCC11 | -
Transport of 13(S)-HPODE, Active | 13(S)-HPODE [cytosol] + ATP [cytosol] + H2O [cytosol] -> ADP [cytosol] + H+ [cytosol] + Pi [cytosol] + 13(S)-HPODE [extracellular] | several | - | - | 9831619, 5555776, 23104810 Closed in the default model.
Transport of 13(S)-HPODE, Diffusion | 13(S)-HPODE [cytosol] <-> 13(S)-HPODE [extracellular] | several | - | - | -
Transport of 5(S)-HETE, Active Transport | 5(S)-HETE [cytosol] + ATP [cytosol] + H2O [cytosol] -> ADP [cytosol] + H+ [cytosol] + Pi [cytosol] + 5(S)-HETE [extracellular] | several | - | - | 9831619, 5555776, 23104810 Closed in the default model.
Transport of 5(S)-HETE, Diffusion | 5(S)-HETE [cytosol] <-> 5(S)-HETE [extracellular] | several | - | - | -
Transport of Taurodeoxycholate | ATP [cytosol] + H2O [cytosol] + taurodeoxycholate [cytosol] -> ADP [cytosol] + H+ [cytosol] + Pi [cytosol] + taurodeoxycholate [extracellular] | several | - | ABCB11 or ABCC3 or ABCC11 | -
Transport of Prostaglandin A2, Intracellular | prostaglandin A2 [mitochondria] -> prostaglandin A2 [cytosol] | several | - | - | - Closed in the default model.
Transport of Prostaglandin J2, Diffusion | prostaglandin J2 [cytosol] -> prostaglandin J2 [extracellular] | several | - | - | - Closed in the default model.
Transport of Lipoxin A4, Proton Symport | H+ [cytosol] + lipoxin A4 [cytosol] <-> H+ [extracellular] + lipoxin A4 [extracellular] | several | - | - | 7810593
Transport of Lipoxin B4, Proton Symport | H+ [cytosol] + lipoxin B4 [cytosol] -> H+ [extracellular] + lipoxin B4 [extracellular] | several | - | - | 7810593 Closed in the default model.
Transport of Anandamide, Diffusion | anandamide [cytosol] <-> anandamide [extracellular] | several | - | - | 15979096, 15930521
Transport of 5, 6-EET, Active Transport | 5,6-EET [cytosol] + ATP [cytosol] + H2O [cytosol] -> ADP [cytosol] + H+ [cytosol] + Pi [cytosol] + 5,6-EET [extracellular] | several | - | - | 9831619, 5555776, 23104810 Closed in the default model.
Transport of 5, 6-EET, Diffusion | 5,6-EET [cytosol] <-> 5,6-EET [extracellular] | several | - | - | -
Transport of 8, 9-EET, Diffusion | 8,9-EET [cytosol] <-> 8,9-EET [extracellular] | several | - | - | -
Transport of 8, 9-EET, Active Transport | 8,9-EET [cytosol] + ATP [cytosol] + H2O [cytosol] -> ADP [cytosol] + H+ [cytosol] + Pi [cytosol] + 8,9-EET [extracellular] | several | - | - | 9831619, 5555776, 23104810 Closed in the default model.
Transport of 9 (10)-Epome, Active Transport | 9(10)-EpOME [cytosol] + ATP [cytosol] + H2O [cytosol] -> ADP [cytosol] + H+ [cytosol] + Pi [cytosol] + 9(10)-EpOME [extracellular] | several | - | - | 9831619, 5555776, 23104810 Closed in the default model.
Transport of 9 (10)-Epome, Diffusion | 9(10)-EpOME [cytosol] <-> 9(10)-EpOME [extracellular] | several | - | - | -
Transport of 12 (13)-Epome, FATP | 12(13)-EpOME [cytosol] + ATP [cytosol] + H2O [cytosol] -> ADP [cytosol] + H+ [cytosol] + Pi [cytosol] + 12(13)-EpOME [extracellular] | several | - | - | 9831619, 5555776, 23104810 Closed in the default model.
Transport of 12 (13)-Epome, Diffusion | 12(13)-EpOME [cytosol] <-> 12(13)-EpOME [extracellular] | several | - | - | -
Transport of 6-Oxo-Prostaglandin F1Alpha, Intracellular | 6-oxo-prostaglandin F1alpha [endoplasmic reticulum] -> 6-oxo-prostaglandin F1alpha [cytosol] | several | - | - | - Closed in the default model.
Transport of 5Beta-Cholestane-3Alpha, 7Alpha, 12Alpha, 24S, 25-Pentol, Active Transport | ATP [cytosol] + H2O [cytosol] + 5beta-cholestane-3alpha,7alpha,12alpha,24s,25-pentol [cytosol] -> ADP [cytosol] + H+ [cytosol] + Pi [cytosol] + 5beta-cholestane-3alpha,7alpha,12alpha,24s,25-pentol [extracellular] | several | - | ABCB11 or ABCC3 or ABCC11 | -
Active Transport of 8-Dehydrocholesterol | ATP [cytosol] + H2O [cytosol] + 8-Dehydrocholesterol [cytosol] -> ADP [cytosol] + H+ [cytosol] + Pi [cytosol] + 8-Dehydrocholesterol [extracellular] | several | - | - | - Closed in the default model.
Transport of 8-Dehydrocholesterol, Diffusion | 8-Dehydrocholesterol [cytosol] -> 8-Dehydrocholesterol [extracellular] | several | - | - | - Closed in the default model.
Transport of Acetyl-Alanine | N-acetyl-L-alanine [cytosol] -> N-acetyl-L-alanine [extracellular] | several | - | - | - Closed in the default model.
Transport of N-Acetyl-L-Asparagine | N-acetyl-L-asparagine [cytosol] -> N-acetyl-L-asparagine [extracellular] | several | - | - | - Closed in the default model.
Transport for Beta-Hydroxy-Beta-Methylbutyrate | beta-hydroxy-beta-methylbutyrate [cytosol] <-> beta-hydroxy-beta-methylbutyrate [extracellular] | several | - | - | -
Transport of 6-Trans-Leukotriene B4, Active Transport | 6-trans-LTB4 [cytosol] + ATP [cytosol] + H2O [cytosol] -> ADP [cytosol] + H+ [cytosol] + Pi [cytosol] + 6-trans-LTB4 [extracellular] | several | - | - | 7966417
Transport of Cis, Cis-11, 14-Eicosadienoyl Coenzyme A, Active Transport | ATP [cytosol] + H2O [cytosol] + Cis,Cis-11,14-Eicosadienoic Acid [cytosol] -> ADP [cytosol] + H+ [cytosol] + Pi [cytosol] + Cis,Cis-11,14-Eicosadienoic Acid [extracellular] | several | - | - | 24653705, 9831619, 5555776, 23104810 Closed in the default model.
Transport of Cis, Cis-11, 14-Eicosadienoyl Coenzyme A, Diffusion | Cis,Cis-11,14-Eicosadienoic Acid [cytosol] <-> Cis,Cis-11,14-Eicosadienoic Acid [extracellular] | several | - | - | -
Transport of Androsterone Sulfate | androsterone sulfate [cytosol] <-> androsterone sulfate [extracellular] | several | - | - | 20649839, 16317684
Transport of 5, 12, 20-Trihete, Active Transport | 5,12,20-TriHETE [cytosol] + ATP [cytosol] + H2O [cytosol] -> ADP [cytosol] + H+ [cytosol] + Pi [cytosol] + 5,12,20-TriHETE [extracellular] | several | - | - | 7966417 Closed in the default model.
Transport of Leukotriene B5, Active Transport | ATP [cytosol] + H2O [cytosol] + leukotriene B5 [cytosol] -> ADP [cytosol] + H+ [cytosol] + Pi [cytosol] + leukotriene B5 [extracellular] | several | - | - | 7966417
Intracellular Transport of Cortisone | cortisone [endoplasmic reticulum] -> cortisone [cytosol] | several | - | - | 20649839, 16317684 Closed in the default model.
Extracellular Transport of Cortisone | cortisone [cytosol] <-> cortisone [extracellular] | several | - | - | 20649839, 16317684
Transport of Dodecanedioic Acid by FATP | ATP [cytosol] + H2O [cytosol] + Dodecanedioic Acid [cytosol] -> ADP [cytosol] + H+ [cytosol] + Pi [cytosol] + Dodecanedioic Acid [extracellular] | several | - | - | 24653705, 9831619, 5555776, 23104810 Closed in the default model.
Transport of Dodecanedioic Acid by Diffusion | Dodecanedioic Acid [cytosol] <-> Dodecanedioic Acid [extracellular] | several | - | - | -
Transport of N-Formimidoyl-L-Glutamate | N-formimino-L-glutamate [cytosol] <-> N-formimino-L-glutamate [extracellular] | several | - | - | -
Transport of Galactitol | galactitol [cytosol] <-> galactitol [extracellular] | several | - | - | -
Transport of Glycerol-2-Phosphate | 2 H+ [cytosol] + Glycerol 2-Phosphate [cytosol] <-> 2 H+ [extracellular] + Glycerol 2-Phosphate [extracellular] | several | - | - | -
Transport of Hexadecanediocacid by FATP | ATP [cytosol] + H2O [cytosol] + Hexadecanediocacid [cytosol] -> ADP [cytosol] + H+ [cytosol] + Pi [cytosol] + Hexadecanediocacid [extracellular] | several | - | - | 24653705, 9831619, 5555776, 23104810 Closed in the default model.
Transport of Hexadecanediocacid by Diffusion | Hexadecanediocacid [cytosol] <-> Hexadecanediocacid [extracellular] | several | - | - | 10331655, 11478366
Transport of Homogentisate | homogentisate [cytosol] <-> homogentisate [extracellular] | several | - | - | -
Transport of Homocitrulline | Homocitrulline [cytosol] <-> Homocitrulline [extracellular] | several | - | - | -
3- (3-Hydroxyphenyl)Propionate Transport via Proton Symport, Reversible into Caco 2 Cells | H+ [extracellular] + 3-(3-Hydroxy-Phenyl)Propionate [extracellular] <-> H+ [cytosol] + 3-(3-Hydroxy-Phenyl)Propionate [cytosol] | several | - | - | 15479001, 12663291, 12739169
Transport of Hexanoate, Peroxisome | hexanoyl-CoA [peroxisome] -> hexanoyl-CoA [cytosol] | several | - | - | - Closed in the default model.
MAR00169 | hexanoyl-CoA [cytosol] <-> hexanoyl-CoA [mitochondria] | several | - | DBI | -
Transport of Hexanoate, Cytosol | hexanoyl-CoA [cytosol] <-> hexanoyl-CoA [extracellular] | several | - | - | -
Transport of W-Carboxy Leukotriene B4, Active Transport | 20-COOH-LTB4 [cytosol] + ATP [cytosol] + H2O [cytosol] -> ADP [cytosol] + H+ [cytosol] + Pi [cytosol] + 20-COOH-LTB4 [extracellular] | several | - | - | 7966417 Closed in the default model.
Transport of W-Hydroxyl Leukotriene B4, Intracellular Transport | 20-OH-LTB4 [endoplasmic reticulum] + ATP [endoplasmic reticulum] + H2O [endoplasmic reticulum] -> 20-OH-LTB4 [cytosol] + ADP [endoplasmic reticulum] + H+ [endoplasmic reticulum] + Pi [endoplasmic reticulum] | several | - | - | 7966417 Closed in the default model.
Transport of W-Hydroxyl Leukotriene B4, Active Transport | 20-OH-LTB4 [cytosol] + ATP [cytosol] + H2O [cytosol] -> ADP [cytosol] + H+ [cytosol] + Pi [cytosol] + 20-OH-LTB4 [extracellular] | several | - | - | 7966417 Closed in the default model.
Transport of L-Pipecolic Acid by Sodium Symport, Extracellular | Na+ [cytosol] + L-pipecolate [cytosol] <-> Na+ [extracellular] + L-pipecolate [extracellular] | several | - | - | 7464982
Transport of L-Pipecolic Acid by Sodium Symport, Intracellular | Na+ [cytosol] + L-pipecolate [cytosol] <-> L-pipecolate [peroxisome] + Na+ [peroxisome] | several | - | - | 7464982
Transport of Lathosterol, Energy Dependant | ATP [cytosol] + H2O [cytosol] + lathosterol [cytosol] -> ADP [cytosol] + H+ [cytosol] + Pi [cytosol] + lathosterol [extracellular] | several | - | - | - Closed in the default model.
Transport of Lathosterol, Diffusion | lathosterol [cytosol] <-> lathosterol [extracellular] | several | - | - | -
Transport of (R)-Mevalonate | (R)-mevalonate [cytosol] <-> (R)-mevalonate [extracellular] | several | - | - | 3643925
Transport of N- (Omega)-Hydroxyarginine, Diffusion | N-(omega)-hydroxyarginine [cytosol] -> N-(omega)-hydroxyarginine [extracellular] | several | - | - | - Closed in the default model.
Transport of Phenylacetate by Diffusion | phenylacetate [cytosol] <-> phenylacetate [extracellular] | several | - | - | -
Transport of Erythro-5-Hydroxy-L-Lysinium, Diffusion | L-hydroxylysine [cytosol] <-> L-hydroxylysine [extracellular] | several | - | - | -
Transport of O-Phospho-L-Serine, Diffusion | 3-phosphoserine [cytosol] <-> 3-phosphoserine [extracellular] | several | - | - | -
Transport of L-Saccharopinate, Intracellular | saccharopine [cytosol] -> saccharopine [mitochondria] | several | - | - | - Closed in the default model.
Transport of L-Saccharopinate, Extracellular | saccharopine [cytosol] -> saccharopine [extracellular] | several | - | - | - Closed in the default model.
Transport of Sebacic Acid by Diffusion | Sebacicacid [cytosol] <-> Sebacicacid [extracellular] | several | - | - | 20086080, 16829065, 19801636, 10446294
Transport of Suberic Acid by Diffusion | Suberic Acid [cytosol] <-> Suberic Acid [extracellular] | several | - | - | 20086080, 16829065, 19801636, 10446294
Transport of Cis-5, 8-Tetradecadienoic Acid, Active Transport | ATP [cytosol] + H2O [cytosol] + Cia-5,8, Tetradecadienoic Acid [cytosol] -> ADP [cytosol] + H+ [cytosol] + Pi [cytosol] + Cia-5,8, Tetradecadienoic Acid [extracellular] | several | - | - | 24653705, 9831619, 5555776, 23104810 Closed in the default model.
Transport of Cis-5, 8-Tetradecadienoic Acid, Diffusion | Cia-5,8, Tetradecadienoic Acid [cytosol] -> Cia-5,8, Tetradecadienoic Acid [extracellular] | several | - | - | - Closed in the default model.
Transport of L-Threonate by Active Transport | ATP [cytosol] + H2O [cytosol] + threonate [cytosol] -> ADP [cytosol] + H+ [cytosol] + Pi [cytosol] + threonate [extracellular] | several | - | - | 10420182 Closed in the default model.
Transport of Urocanate | urocanate [cytosol] <-> urocanate [extracellular] | several | - | - | -
Transport of W-Hydroxyl Arachidonic Acid, Intracellular | 10-HETE [endoplasmic reticulum] + ATP [endoplasmic reticulum] + H2O [endoplasmic reticulum] -> 10-HETE [cytosol] + ADP [endoplasmic reticulum] + H+ [endoplasmic reticulum] + Pi [endoplasmic reticulum] | several | - | - | 24653705, 9831619, 5555776, 23104810 Closed in the default model.
Transport of Acetyl Isoleucine, Intracellular | Acetyl Isoleucine (Chemspider Id: 9964364) [mitochondria] -> Acetyl Isoleucine (Chemspider Id: 9964364) [cytosol] | several | - | - | - Closed in the default model.
Transport of Acetyl Isoleucine, Extracellular | Acetyl Isoleucine (Chemspider Id: 9964364) [cytosol] -> Acetyl Isoleucine (Chemspider Id: 9964364) [extracellular] | several | - | - | - Closed in the default model.
Transport of Acetyl Leucine, Intracellular | N-Acetylleucine [mitochondria] -> N-Acetylleucine [cytosol] | several | - | - | - Closed in the default model.
Transport of Acetyl Leucine, Extracellular | N-Acetylleucine [cytosol] -> N-Acetylleucine [extracellular] | several | - | - | - Closed in the default model.
Transport of Acetyl Homoserine, Intracellular | Acetylhomoserine [mitochondria] -> Acetylhomoserine [cytosol] | several | - | - | - Closed in the default model.
Transport of Acetyl Homoserine, Extracellular | Acetylhomoserine [cytosol] -> Acetylhomoserine [extracellular] | several | - | - | - Closed in the default model.
Transport of Phenylacetylglycine, Extracellular | Phenylacetylglycine_phacgly [cytosol] -> Phenylacetylglycine_phacgly [extracellular] | several | - | - | - Closed in the default model.
Transport of Estriol | ATP [cytosol] + estriol [cytosol] + H2O [cytosol] -> ADP [cytosol] + estriol [extracellular] + H+ [cytosol] + Pi [cytosol] | several | - | - | 19489700 Closed in the default model.
P-Cresol Uptake into the Liver | P-Cresol [extracellular] -> P-Cresol [cytosol] | several | - | - | 21343587 Closed in the default model.
Transport of Trehalose, Reversible | trehalose [extracellular] -> trehalose [cytosol] | several | - | - | 12065209 Closed in the default model.
Transport of 16Alpha-Hydroxyestrone | 16alpha-hydroxyestrone [cytosol] <-> 16alpha-hydroxyestrone [extracellular] | several | - | - | 24870542
Transport of Maltotetraose, Reversible | maltotetraose [extracellular] <-> maltotetraose [cytosol] | several | - | - | 24870542
Transport of 6,7-Dihydrobiopterin | dihydrobiopterin [cytosol] <-> dihydrobiopterin [extracellular] | several | - | - | 24870542
Transport of AlaArgCys, Extracellular | H+ [extracellular] + Alanyl-Arginyl-Cysteine [extracellular] -> H+ [cytosol] + Alanyl-Arginyl-Cysteine [cytosol] | several | - | SLC15A1 or SLC15A2 | - Closed in the default model.
Transport of AlaArgGly, Extracellular | H+ [extracellular] + Alanyl-Arginyl-Glycine [extracellular] -> H+ [cytosol] + Alanyl-Arginyl-Glycine [cytosol] | several | - | SLC15A1 or SLC15A2 | - Closed in the default model.
Transport of AlaAsnLeu, Extracellular | H+ [extracellular] + Alanyl-Asparaginyl-Leucine [extracellular] -> H+ [cytosol] + Alanyl-Asparaginyl-Leucine [cytosol] | several | - | SLC15A1 or SLC15A2 | - Closed in the default model.
Transport of AlaGlyLys, Extracellular | H+ [extracellular] + Alanyl-Glycyl-Lysine [extracellular] -> H+ [cytosol] + Alanyl-Glycyl-Lysine [cytosol] | several | - | SLC15A1 or SLC15A2 | - Closed in the default model.
Transport of AlaHisAla, Extracellular | H+ [extracellular] + Alanyl-Histidyl-Alanine [extracellular] -> H+ [cytosol] + Alanyl-Histidyl-Alanine [cytosol] | several | - | SLC15A1 or SLC15A2 | - Closed in the default model.
Transport of AlaLysThr, Extracellular | H+ [extracellular] + Alanyl-Lysine-Threonine [extracellular] -> H+ [cytosol] + Alanyl-Lysine-Threonine [cytosol] | several | - | SLC15A1 or SLC15A2 | - Closed in the default model.
Transport of ArgAlaAla, Extracellular | H+ [extracellular] + Arginyl-Alanyl-Alanine [extracellular] -> H+ [cytosol] + Arginyl-Alanyl-Alanine [cytosol] | several | - | SLC15A1 or SLC15A2 | - Closed in the default model.
Transport of ArgAlaPhe, Extracellular | H+ [extracellular] + Arginyl-Alanine-Phenylalanine [extracellular] -> H+ [cytosol] + Arginyl-Alanine-Phenylalanine [cytosol] | several | - | SLC15A1 or SLC15A2 | - Closed in the default model.
Transport of ArgAlaThr, Extracellular | H+ [extracellular] + Arginyl-Alanyl-Threonine [extracellular] -> H+ [cytosol] + Arginyl-Alanyl-Threonine [cytosol] | several | - | SLC15A1 or SLC15A2 | - Closed in the default model.
Transport of ArgArg, Extracellular | H+ [extracellular] + Arginyl-Arginine [extracellular] -> H+ [cytosol] + Arginyl-Arginine [cytosol] | several | - | SLC15A1 or SLC15A2 | - Closed in the default model.
Transport of ArgArgLys, Extracellular | H+ [extracellular] + Arginyl-Arginyl-Lysine [extracellular] -> H+ [cytosol] + Arginyl-Arginyl-Lysine [cytosol] | several | - | SLC15A1 or SLC15A2 | - Closed in the default model.
Transport of ArgArgMet, Extracellular | H+ [extracellular] + Arginyl-Arginyl-Metheonine [extracellular] -> H+ [cytosol] + Arginyl-Arginyl-Metheonine [cytosol] | several | - | SLC15A1 or SLC15A2 | - Closed in the default model.
Transport of ArgCysGly, Extracellular | H+ [extracellular] + Arginyl-Cystinyl-Glycine [extracellular] -> H+ [cytosol] + Arginyl-Cystinyl-Glycine [cytosol] | several | - | SLC15A1 or SLC15A2 | - Closed in the default model.
Transport of ArgCysSer, Extracellular | H+ [extracellular] + Arginyl-Cystinyl-Serine [extracellular] -> H+ [cytosol] + Arginyl-Cystinyl-Serine [cytosol] | several | - | SLC15A1 or SLC15A2 | - Closed in the default model.
Transport of ArgGluGlu, Extracellular | H+ [extracellular] + Arginyl-Glutamyl-Glutamate [extracellular] -> H+ [cytosol] + Arginyl-Glutamyl-Glutamate [cytosol] | several | - | SLC15A1 or SLC15A2 | - Closed in the default model.
Transport of ArgGluPro, Extracellular | H+ [extracellular] + Arginyl-Glutamyl-Proline [extracellular] -> H+ [cytosol] + Arginyl-Glutamyl-Proline [cytosol] | several | - | SLC15A1 or SLC15A2 | - Closed in the default model.
Transport of ArgGlyGly, Extracellular | H+ [extracellular] + Arginyl-Glycyl-Glycine [extracellular] -> H+ [cytosol] + Arginyl-Glycyl-Glycine [cytosol] | several | - | SLC15A1 or SLC15A2 | - Closed in the default model.
Transport of ArgHisThr, Extracellular | H+ [extracellular] + Arginyl-Histidyl-Threonine [extracellular] -> H+ [cytosol] + Arginyl-Histidyl-Threonine [cytosol] | several | - | SLC15A1 or SLC15A2 | - Closed in the default model.
Transport of ArgLeuPhe, Extracellular | H+ [extracellular] + Arginyl-Leucyl-Phenylalanine [extracellular] -> H+ [cytosol] + Arginyl-Leucyl-Phenylalanine [cytosol] | several | - | SLC15A1 or SLC15A2 | - Closed in the default model.
Transport of ArgLysAsp, Extracellular | H+ [extracellular] + Arginyl-Lysyl-Aspartate [extracellular] -> H+ [cytosol] + Arginyl-Lysyl-Aspartate [cytosol] | several | - | SLC15A1 or SLC15A2 | - Closed in the default model.
Transport of ArgPheArg, Extracellular | H+ [extracellular] + Arginyl-Phenylalanine-Arginine [extracellular] -> H+ [cytosol] + Arginyl-Phenylalanine-Arginine [cytosol] | several | - | SLC15A1 or SLC15A2 | - Closed in the default model.
Transport of ArgProMet, Extracellular | H+ [extracellular] + Arginyl-Prolyl-Methionine [extracellular] -> H+ [cytosol] + Arginyl-Prolyl-Methionine [cytosol] | several | - | SLC15A1 or SLC15A2 | - Closed in the default model.
Transport of ArgProThr, Extracellular | H+ [extracellular] + Arginyl-Prolyl-Threonine [extracellular] -> H+ [cytosol] + Arginyl-Prolyl-Threonine [cytosol] | several | - | SLC15A1 or SLC15A2 | - Closed in the default model.
Transport of ArgSerSer, Extracellular | H+ [extracellular] + Arginyl-Seryl-Serine [extracellular] -> H+ [cytosol] + Arginyl-Seryl-Serine [cytosol] | several | - | SLC15A1 or SLC15A2 | - Closed in the default model.
Transport of ArgtyrVal, Extracellular | H+ [extracellular] + Argtyrval [extracellular] -> H+ [cytosol] + Argtyrval [cytosol] | several | - | SLC15A1 or SLC15A2 | - Closed in the default model.
Transport of ArgValCys, Extracellular | H+ [extracellular] + Arginyl-Valyl-Cysteine [extracellular] -> H+ [cytosol] + Arginyl-Valyl-Cysteine [cytosol] | several | - | SLC15A1 or SLC15A2 | - Closed in the default model.
Transport of ArgValTrp, Extracellular | H+ [extracellular] + Arginyl-Valyl-Tryptophan [extracellular] -> H+ [cytosol] + Arginyl-Valyl-Tryptophan [cytosol] | several | - | SLC15A1 or SLC15A2 | - Closed in the default model.
Transport of AsnAsnArg, Extracellular | H+ [extracellular] + Asparaginyl-Asparaginyl-Arginine [extracellular] -> H+ [cytosol] + Asparaginyl-Asparaginyl-Arginine [cytosol] | several | - | SLC15A1 or SLC15A2 | - Closed in the default model.
Transport of AsnCysCys, Extracellular | H+ [extracellular] + Asparaginyl-Cysteinyl-Cysteine [extracellular] -> H+ [cytosol] + Asparaginyl-Cysteinyl-Cysteine [cytosol] | several | - | SLC15A1 or SLC15A2 | - Closed in the default model.
Transport of AsnMetPro, Extracellular | H+ [extracellular] + Asparaginyl-Methionyl-Proline [extracellular] -> H+ [cytosol] + Asparaginyl-Methionyl-Proline [cytosol] | several | - | SLC15A1 or SLC15A2 | - Closed in the default model.
Transport of AsnPheAsp, Extracellular | H+ [extracellular] + Asparaginyl-Phenylalanyl-Aspartate [extracellular] -> H+ [cytosol] + Asparaginyl-Phenylalanyl-Aspartate [cytosol] | several | - | SLC15A1 or SLC15A2 | - Closed in the default model.
Transport of AsnPheCys, Extracellular | H+ [extracellular] + Asparaginyl-Phenylalanyl-Cysteine [extracellular] -> H+ [cytosol] + Asparaginyl-Phenylalanyl-Cysteine [cytosol] | several | - | SLC15A1 or SLC15A2 | - Closed in the default model.
Transport of AsntyrGly, Extracellular | H+ [extracellular] + Asparaginyl-Tyrosyl-Glycine [extracellular] -> H+ [cytosol] + Asparaginyl-Tyrosyl-Glycine [cytosol] | several | - | SLC15A1 or SLC15A2 | - Closed in the default model.
Transport of AsntyrPhe, Extracellular | H+ [extracellular] + Asparaginyl-Tyrosyl-Phenylalanine [extracellular] -> H+ [cytosol] + Asparaginyl-Tyrosyl-Phenylalanine [cytosol] | several | - | SLC15A1 or SLC15A2 | - Closed in the default model.
Transport of AsntyrThr, Extracellular | H+ [extracellular] + Asparaginyl-Tyrosyl-Threonine [extracellular] -> H+ [cytosol] + Asparaginyl-Tyrosyl-Threonine [cytosol] | several | - | SLC15A1 or SLC15A2 | - Closed in the default model.
Transport of AspAlaArg, Extracellular | H+ [extracellular] + Asparaginyl-Alanyl-Arginine [extracellular] -> H+ [cytosol] + Asparaginyl-Alanyl-Arginine [cytosol] | several | - | SLC15A1 or SLC15A2 | - Closed in the default model.
Transport of AspAsnGlu, Extracellular | H+ [extracellular] + Aspartyl-Asparaginyl-Glutamate [extracellular] -> H+ [cytosol] + Aspartyl-Asparaginyl-Glutamate [cytosol] | several | - | SLC15A1 or SLC15A2 | - Closed in the default model.
Transport of AspGlu, Extracellular | H+ [extracellular] + Aspartyl-Glutamate [extracellular] -> H+ [cytosol] + Aspartyl-Glutamate [cytosol] | several | - | SLC15A1 or SLC15A2 | - Closed in the default model.
Transport of AspGluPro, Extracellular | H+ [extracellular] + Aspartyl-Glutamyl-Proline [extracellular] -> H+ [cytosol] + Aspartyl-Glutamyl-Proline [cytosol] | several | - | SLC15A1 or SLC15A2 | - Closed in the default model.
Transport of AspGluTrp, Extracellular | H+ [extracellular] + Aspartyl-Glutamyl-Tryptophan [extracellular] -> H+ [cytosol] + Aspartyl-Glutamyl-Tryptophan [cytosol] | several | - | SLC15A1 or SLC15A2 | - Closed in the default model.
Transport of AspHisCys, Extracellular | H+ [extracellular] + Aspartyl-Histidyl-Cysteine [extracellular] -> H+ [cytosol] + Aspartyl-Histidyl-Cysteine [cytosol] | several | - | SLC15A1 or SLC15A2 | - Closed in the default model.
Transport of AspHisPro, Extracellular | H+ [extracellular] + Aspartyl-Histidyl-Proline [extracellular] -> H+ [cytosol] + Aspartyl-Histidyl-Proline [cytosol] | several | - | SLC15A1 or SLC15A2 | - Closed in the default model.
Transport of AspLysGlu, Extracellular | H+ [extracellular] + Aspartyl-Lysyl-Glutamate [extracellular] -> H+ [cytosol] + Aspartyl-Lysyl-Glutamate [cytosol] | several | - | SLC15A1 or SLC15A2 | - Closed in the default model.
Transport of AspLysHis, Extracellular | H+ [extracellular] + Aspartyl-Lysyl-Histidine [extracellular] -> H+ [cytosol] + Aspartyl-Lysyl-Histidine [cytosol] | several | - | SLC15A1 or SLC15A2 | - Closed in the default model.
Transport of AspMetAsp, Extracellular | H+ [extracellular] + Aspartyl-Methionyl-Aspartate [extracellular] -> H+ [cytosol] + Aspartyl-Methionyl-Aspartate [cytosol] | several | - | SLC15A1 or SLC15A2 | - Closed in the default model.
Transport of AspProLys, Extracellular | H+ [extracellular] + Aspartyl-Prolyl-Lysine [extracellular] -> H+ [cytosol] + Aspartyl-Prolyl-Lysine [cytosol] | several | - | SLC15A1 or SLC15A2 | - Closed in the default model.
Transport of AspValAsn, Extracellular | H+ [extracellular] + Aspartyl-Valyl-Asparagine [extracellular] -> H+ [cytosol] + Aspartyl-Valyl-Asparagine [cytosol] | several | - | SLC15A1 or SLC15A2 | - Closed in the default model.
Transport of CysAsnMet, Extracellular | H+ [extracellular] + Cystyl-Asparaginyl-Methionine [extracellular] -> H+ [cytosol] + Cystyl-Asparaginyl-Methionine [cytosol] | several | - | SLC15A1 or SLC15A2 | - Closed in the default model.
Transport of CysAspPhe, Extracellular | H+ [extracellular] + Cystyl-Aspartyl-Phenylalanine [extracellular] -> H+ [cytosol] + Cystyl-Aspartyl-Phenylalanine [cytosol] | several | - | SLC15A1 or SLC15A2 | - Closed in the default model.
Transport of CysCys, Extracellular | H+ [extracellular] + Cystyl-Cysteine [extracellular] -> H+ [cytosol] + Cystyl-Cysteine [cytosol] | several | - | SLC15A1 or SLC15A2 | - Closed in the default model.
Transport of CysGlnMet, Extracellular | H+ [extracellular] + Cystyl-Glutaminyl-Methionine [extracellular] -> H+ [cytosol] + Cystyl-Glutaminyl-Methionine [cytosol] | several | - | SLC15A1 or SLC15A2 | - Closed in the default model.
Transport of CysGluHis, Extracellular | H+ [extracellular] + Cystyl-Glutamyl-Histidine [extracellular] -> H+ [cytosol] + Cystyl-Glutamyl-Histidine [cytosol] | several | - | SLC15A1 or SLC15A2 | - Closed in the default model.
Transport of CysGluTrp, Extracellular | H+ [extracellular] + Cystyl-Glutamyl-Tryptophan [extracellular] -> H+ [cytosol] + Cystyl-Glutamyl-Tryptophan [cytosol] | several | - | SLC15A1 or SLC15A2 | - Closed in the default model.
Transport of CysLeuThr, Extracellular | H+ [extracellular] + Cystyl-Leucyl-Threonine [extracellular] -> H+ [cytosol] + Cystyl-Leucyl-Threonine [cytosol] | several | - | SLC15A1 or SLC15A2 | - Closed in the default model.
Transport of CysSerMet, Extracellular | H+ [extracellular] + Cystyl-Seryl-Methionine [extracellular] -> H+ [cytosol] + Cystyl-Seryl-Methionine [cytosol] | several | - | SLC15A1 or SLC15A2 | - Closed in the default model.
Transport of CystyrAsn, Extracellular | H+ [extracellular] + Cystyl-Tyrosyl-Asparagine [extracellular] -> H+ [cytosol] + Cystyl-Tyrosyl-Asparagine [cytosol] | several | - | SLC15A1 or SLC15A2 | - Closed in the default model.
Transport of GlnAsnGln, Extracellular | H+ [extracellular] + Glutaminyl-Asparaginyl-Glutamine [extracellular] -> H+ [cytosol] + Glutaminyl-Asparaginyl-Glutamine [cytosol] | several | - | SLC15A1 or SLC15A2 | - Closed in the default model.
Transport of GlnHisHis, Extracellular | H+ [extracellular] + Glutaminyl-Histidyl-Histidine [extracellular] -> H+ [cytosol] + Glutaminyl-Histidyl-Histidine [cytosol] | several | - | SLC15A1 or SLC15A2 | - Closed in the default model.
Transport of GlnHisLys, Extracellular | H+ [extracellular] + Glutaminyl-Histidyl-Lysine [extracellular] -> H+ [cytosol] + Glutaminyl-Histidyl-Lysine [cytosol] | several | - | SLC15A1 or SLC15A2 | - Closed in the default model.
Transport of GlnLysLys, Extracellular | H+ [extracellular] + Glutaminyl-Lysyl-Lysine [extracellular] -> H+ [cytosol] + Glutaminyl-Lysyl-Lysine [cytosol] | several | - | SLC15A1 or SLC15A2 | - Closed in the default model.
Transport of GlnLysTrp, Extracellular | H+ [extracellular] + Glutaminyl-Lysyl-Tryptophan [extracellular] -> H+ [cytosol] + Glutaminyl-Lysyl-Tryptophan [cytosol] | several | - | SLC15A1 or SLC15A2 | - Closed in the default model.
Transport of GlnProGlu, Extracellular | H+ [extracellular] + Glutaminyl-Prolyl-Glutamate [extracellular] -> H+ [cytosol] + Glutaminyl-Prolyl-Glutamate [cytosol] | several | - | SLC15A1 or SLC15A2 | - Closed in the default model.
Transport of GlnTrpGlu, Extracellular | H+ [extracellular] + Glutaminyl-Tryptophanyl-Glutamate [extracellular] -> H+ [cytosol] + Glutaminyl-Tryptophanyl-Glutamate [cytosol] | several | - | SLC15A1 or SLC15A2 | - Closed in the default model.
Transport of GlntyrLeu, Extracellular | H+ [extracellular] + Glutaminyl-Tyrosyl-Leucine [extracellular] -> H+ [cytosol] + Glutaminyl-Tyrosyl-Leucine [cytosol] | several | - | SLC15A1 or SLC15A2 | - Closed in the default model.
Transport of GluArgLeu, Extracellular | H+ [extracellular] + Glutaminyl-Arginyl-Leucine [extracellular] -> H+ [cytosol] + Glutaminyl-Arginyl-Leucine [cytosol] | several | - | SLC15A1 or SLC15A2 | - Closed in the default model.